Generated from BioCyc Pathway/Genome Database (SMRUCC/GCModeller): nitrite-dependent anaerobic methane oxidation
Organism: an organism or community that the file does not name
6 reactions and 1 gene.

1. NITRITE-REDUCTASE-CYTOCHROME-RXN-NITRIC-OXIDE/Oxidized-cytochromes-c2/WATER//NITRITE/Reduced-cytochromes-c2/PROTON.82., EC 1.7.2.1
   nitrite + a reduced cytochrome c2 + 2 H+ -> nitric oxide + an oxidized cytochrome c2 + H2O  (CCO-CYTOSOL)
   Genes: XC_2177

2. R09996 (RXN-11489)
   2 nitric oxide -> oxygen + N2  (CCO-CYTOSOL)

3. NITRITE-REDUCTASE-CYTOCHROME-RXN-NITRIC-OXIDE/Cytochromes-C552-Ox/WATER//NITRITE/Cytochromes-C552-Red/PROTON.76., EC 1.7.2.1
   nitrite + a reduced cytochrome c552 + 2 H+ -> nitric oxide + an oxidized cytochrome c552 + H2O  (CCO-CYTOSOL)
   Genes: XC_2177

4. NITRITE-REDUCTASE-CYTOCHROME-RXN-NITRIC-OXIDE/Oxidized-cytochromes-c553/WATER//NITRITE/Reduced-cytochromes-c553/PROTON.86., EC 1.7.2.1
   nitrite + a reduced cytochrome c-553 + 2 H+ -> nitric oxide + an oxidized cytochrome c-553 + H2O  (CCO-CYTOSOL)
   Genes: XC_2177

5. NITRITE-REDUCTASE-CYTOCHROME-RXN-NITRIC-OXIDE/Cytochromes-CL-Ox/WATER//NITRITE/Cytochromes-CL-Red/PROTON.72., EC 1.7.2.1
   nitrite + a reduced cytochrome cL + 2 H+ -> nitric oxide + an oxidized cytochrome cL + H2O  (CCO-CYTOSOL)
   Genes: XC_2177

6. NITRITE-REDUCTASE-CYTOCHROME-RXN, EC 1.7.2.1
   nitrite + a reduced c-type cytochrome + 2 H+ -> nitric oxide + H2O + an oxidized c-type cytochrome  (CCO-CYTOSOL)
   Genes: XC_2177